One subsystem of 1262761.0 (lanl/friendlyNets), a genome-scale metabolic model of Butyrivibrio sp. CAG:318: 9 reactions and 3 genes.
The model file names no subsystems; reactions are grouped by the subsystem or pathway that their identifiers have in BiGG, VMH, KEGG or MetaCyc, so a group may be only a fragment of its pathway.

1. rxn41452_c0, EC 2.1.1.197
   S-Adenosyl-L-methionine + Malonyl-acyl-carrierprotein- → S-Adenosyl-homocysteine + Malonyl-acp-methyl-ester  (cytosol)

2. 3-oxo-glutaryl-[acp] methyl ester synthase
   Malonyl-acp-methyl-ester + Malonyl-acyl-carrierprotein- ⇌ 3-Ketoglutaryl-ACP-methyl-ester + CO2 + ACP  (cytosol)
   Genes: CDC39744.1

3. 3-oxo-glutaryl-[acp] methyl ester reductase, EC 1.1.1.100
   NADPH + H+ + 3-Ketoglutaryl-ACP-methyl-ester → NADP + 3-Hydroxyglutaryl-ACP-methyl-ester  (cytosol)

4. RXN-11477, EC 4.2.1.59
   3-Hydroxyglutaryl-ACP-methyl-ester → Enoylglutaryl-ACP-methyl-esters + H2O  (cytosol)
   Genes: CDC39261.1 or CDC39742.1

5. RXN-11478, EC 1.3.1.10
   NADPH + H+ + Enoylglutaryl-ACP-methyl-esters → Glutaryl-ACP-methyl-esters + NADP  (cytosol)

6. RXN-11479, EC 2.3.1.41
   Malonyl-acyl-carrierprotein- + Glutaryl-ACP-methyl-esters → CO2 + ACP + 3-Ketopimeloyl-ACP-methyl-esters  (cytosol)

7. 3-oxo-pimeloyl-[acp] methyl ester reductase, EC 1.1.1.100
   3-Ketopimeloyl-ACP-methyl-esters + NADPH + H+ → NADP + 3-hydroxypimeloyl-ACP-methyl-esters  (cytosol)

8. RXN-11481, EC 4.2.1.59
   3-hydroxypimeloyl-ACP-methyl-esters → Enoylpimeloyl-ACP-methyl-esters + H2O  (cytosol)
   Genes: CDC39261.1 or CDC39742.1

9. RXN-11482, EC 1.3.1.10
   NADPH + H+ + Enoylpimeloyl-ACP-methyl-esters → NADP + O-[S-(6-methoxycarbonylhexanoyl)pantetheine-4'-phosphoryl]-L-serine(1-) residue  (cytosol)

Subsystem: biotin biosynthesis I